# Other glycan degradation - Cutibacterium acnes SK137
KEGG pathway pak00511
Organism: Cutibacterium acnes SK137 (Prokaryotes > Bacteria > Actinomycetota > Cutibacterium)
Derived from the reference map by orthology, which does not show that the pathway is active here.
Class: Metabolism > Glycan biosynthesis and metabolism

## Genes
  nedA (HMPREF0675_4627): exo-alpha-sialidase [K01186; EC 3.2.1.18]
  HMPREF0675_3754: BNR/Asp-box repeat protein [K01186; EC 3.2.1.18]
  HMPREF0675_3753: BNR/Asp-box repeat protein [K01186; EC 3.2.1.18]
  HMPREF0675_4752: Beta galactosidase small chain [K01190; EC 3.2.1.23]
  HMPREF0675_3066: glycosyl hydrolase family 20, catalytic domain protein [K12373; EC 3.2.1.52]
  HMPREF0675_4516: glycosyl hydrolase family 38 N-terminal domain protein [K01191; EC 3.2.1.24]
  HMPREF0675_3062: glycosyl hydrolase family 38 N-terminal domain protein [K01191; EC 3.2.1.24]
  HMPREF0675_4092: glycoside hydrolase, family 2 [K01192; EC 3.2.1.25]
  HMPREF0675_3672: hypothetical protein [K01206; EC 3.2.1.51]
  HMPREF0675_3092: hypothetical protein [K15923; EC 3.2.1.51]
